Path2Models BMID000000142337: Carbon fixation pathways in prokaryotes
Organism: Pectobacterium carotovorum subsp. carotovorum PCC21
27 reactions and 56 genes.
The model assigns no subsystems; reactions are grouped by the KEGG pathway of their KEGG reaction, so a group may be only a fragment of its pathway. Arrows are two-way because the pipeline did not curate directions.

1. Succinate:CoA ligase (ADP-forming) (MNXR4958_i), EC 6.2.1.4, 6.2.1.5
   ADP + phosphate + succinyl-CoA(5-) ⇌ CoA + succinate(2-) + ATP  (intracellular)
   Genes: PCC21_012710 or PCC21_012720
   KEGG R00405

2. Succinate:(acceptor) oxidoreductase (MNXR55430_i), EC 1.3.5.1, 1.3.99.1
   H(+) + succinate(2-) + FAD ⇌ H(+) + FADH2 + fumarate(2-)  (intracellular)
   Genes: PCC21_008180 or PCC21_012650 or PCC21_012660 or PCC21_012670 or PCC21_012680 or PCC21_024500 or PCC21_037470 or PCC21_037480 or PCC21_037490 or PCC21_037500
   KEGG R00408

3. (S)-malate hydro-lyase (fumarate-forming) (MNXR2338_i), EC 4.2.1.2
   H2O + fumarate(2-) ⇌ (S)-malate  (intracellular)
   Genes: PCC21_008090 or PCC21_020970
   KEGG R01082

4. (S)-malate:NAD+ oxidoreductase (MNXR3464_i), EC 1.1.1.299, 1.1.1.37, 1.1.1.38
   H(+) + NADH(2-) + oxaloacetate ⇌ NAD(+) + (S)-malate  (intracellular)
   Genes: PCC21_005780
   KEGG R00342

5. succinyl-CoA:malate CoA-transferase (MNXR14596_i), EC 2.8.3.-
   succinyl-CoA(5-) + (S)-malate ⇌ (S)-malyl-CoA + succinate(2-)  (intracellular)
   Genes: PCC21_012710 or PCC21_012720
   KEGG R00406

6. (S)-3-Hydroxybutanoyl-CoA:NAD+ oxidoreductase (MNXR2899_i), EC 1.1.1.157, 1.1.1.211, 1.1.1.35
   H(+) + NADH(2-) + acetoacetyl-CoA(4-) ⇌ (S)-3-hydroxybutanoyl-CoA(4-) + NAD(+)  (intracellular)
   Genes: PCC21_001940 or PCC21_028900
   KEGG R01975

7. (S)-3-Hydroxybutanoyl-CoA hydro-lyase (MNXR1863_i), EC 4.2.1.-, 4.2.1.116, 4.2.1.17, 4.2.1.55
   H2O + crotonoyl-CoA(4-) ⇌ (S)-3-hydroxybutanoyl-CoA(4-)  (intracellular)
   Genes: PCC21_001940 or PCC21_028900
   KEGG R03026

8. 5-methyltetrahydrofolate:NAD+ oxidoreductase (MNXR3644_i), EC 1.5.1.20
   H(+) + NADH(2-) + (6R)-5,10-methylenetetrahydrofolate ⇌ 5-methyltetrahydrofolate(2-) + NAD(+)  (intracellular)
   Genes: PCC21_040270
   KEGG R07168

9. isocitrate hydro-lyase (cis-aconitate-forming) (MNXR30609_i), EC 4.2.1.3
   H2O + cis-aconitate(3-) ⇌ isocitrate(3-)  (intracellular)
   Genes: PCC21_024780 or PCC21_035470
   KEGG R01900

10. Isocitrate:NADP+ oxidoreductase (decarboxylating) (MNXR31729_i), EC 1.1.1.42
   CO(2) + 2-oxoglutarate + NADPH ⇌ NADP(+) + isocitrate(3-)  (intracellular)
   Genes: PCC21_019330
   KEGG R00267

11. 3-hydroxypropionate:NADP+ oxidoreductase (MNXR8993_i), EC 1.1.1.-, 1.1.1.298
   H(+) + 3-oxopropanoate + NADPH ⇌ NADP(+) + 3-hydroxypropanoate  (intracellular)
   Genes: PCC21_021090
   KEGG R09289

12. 3-oxopropanoate:NADP+ oxidoreductase (CoA-malonylating) (MNXR8994_i), EC 1.2.1.-, 1.2.1.18, 1.2.1.75
   H(+) + malonyl-CoA(5-) + NADPH ⇌ CoA + 3-oxopropanoate + NADP(+)  (intracellular)
   Genes: PCC21_013630
   KEGG R00740

13. 5,10-methylenetetrahydrofolate:NADP+ oxidoreductase (MNXR3642_i), EC 1.5.1.5
   (6R)-5,10-methylenetetrahydrofolate + NADP(+) ⇌ (6R)-5,10-methenyltetrahydrofolate + NADPH  (intracellular)
   Genes: PCC21_029690
   KEGG R01220

14. 5,10-Methenyltetrahydrofolate 5-hydrolase (decyclizing) (MNXR3641_i), EC 3.5.4.9, 6.3.4.3
   H2O + (6R)-5,10-methenyltetrahydrofolate ⇌ H(+) + 10-formyltetrahydrofolate(2-)  (intracellular)
   Genes: PCC21_029690
   KEGG R01655

15. Formate:tetrahydrofolate ligase (ADP-forming) (MNXR2319_i), EC 3.5.4.9, 6.3.4.3
   ATP + formate + (6S)-5,6,7,8-tetrahydrofolate ⇌ 10-formyltetrahydrofolate(2-) + ADP + phosphate  (intracellular)
   Genes: PCC21_002310 or PCC21_011590 or PCC21_018410
   KEGG R00943

16. formate:NADP+ oxidoreductase (MNXR6148_i), EC 1.2.1.2, 1.2.1.43
   formate + NADP(+) ⇌ CO(2) + NADPH  (intracellular)
   Genes: PCC21_013160 or PCC21_013170 or PCC21_013180 or PCC21_014090
   KEGG R00134

17. phosphate:oxaloacetate carboxy-lyase (adding phosphate;phosphoenolpyruvate-forming) (MNXR4381_i), EC 4.1.1.31
   H(+) + oxaloacetate + phosphate ⇌ CO(2) + H2O + phosphoenolpyruvate  (intracellular)
   Genes: PCC21_001730 or PCC21_038880
   KEGG R00345

18. pyruvate:ferredoxin 2-oxidoreductase (CoA-acetylating) (MNXR56605_i), EC 1.2.7.-, 1.2.7.1
   H(+) + CO(2) + reduced ferredoxin + acetyl-CoA(4-) ⇌ CoA + oxidized ferredoxin + pyruvate  (intracellular)
   Genes: PCC21_017360 or PCC21_035580 or PCC21_035590 or PCC21_035600 or PCC21_007320
   KEGG R01196

19. 2-oxoglutarate:ferredoxin oxidoreductase (decarboxylating) (MNXR3972_i), EC 1.2.7.3
   2 H(+) + CO(2) + 2 reduced ferredoxin + succinyl-CoA(5-) ⇌ CoA + 2 oxidized ferredoxin + 2-oxoglutarate  (intracellular)
   Genes: PCC21_012690 or PCC21_012700 or PCC21_035580
   KEGG R01197

20. ATP:pyruvate,water phosphotransferase (MNXR4414_i), EC 2.7.9.2
   H2O + pyruvate + ATP ⇌ 2 H(+) + AMP + phosphoenolpyruvate + phosphate  (intracellular)
   Genes: PCC21_025650 or PCC21_018370 or PCC21_025500
   KEGG R00199

21. citrate hydro-lyase (cis-aconitate-forming) (MNXR443_i), EC 4.2.1.3, 4.2.1.4
   H2O + cis-aconitate(3-) ⇌ citrate  (intracellular)
   Genes: PCC21_024780 or PCC21_035470
   KEGG R01325

22. acetyl-CoA:oxaloacetate C-acetyltransferase [(pro-S)-carboxymethyl-forming, ADP-phosphorylating] (MNXR389_i), EC 2.3.3.8, 4.1.3.6
   CoA + citrate + ATP ⇌ acetyl-CoA(4-) + oxaloacetate + ADP + phosphate  (intracellular)
   Genes: PCC21_012640 or PCC21_039040 or PCC21_017610 or PCC21_017620 or PCC21_017630 or PCC21_039000
   KEGG R00352

23. Acetate:CoA ligase (AMP-forming) (MNXR453_i), EC 6.2.1.1
   diphosphate(3-) + AMP + acetyl-CoA(4-) ⇌ CoA + acetate + ATP  (intracellular)
   Genes: PCC21_007190
   KEGG R00235

24. ATP:acetate phosphotransferase (MNXR390_i), EC 2.7.2.1, 2.7.2.15
   acetyl phosphate(2-) + ADP ⇌ acetate + ATP  (intracellular)
   Genes: PCC21_028480
   KEGG R00315

25. acetyl-CoA:phosphate acetyltransferase (MNXR4502_i), EC 2.3.1.8
   CoA + acetyl phosphate(2-) ⇌ acetyl-CoA(4-) + phosphate  (intracellular)
   Genes: PCC21_028490
   KEGG R00230

26. Acetyl-CoA:carbon-dioxide ligase (ADP-forming) (MNXR358_i), EC 6.4.1.2
   H(+) + malonyl-CoA(5-) + ADP + phosphate ⇌ acetyl-CoA(4-) + ATP + bicarbonate  (intracellular)
   Genes: PCC21_002550 or PCC21_002560 or PCC21_009900 or PCC21_028670
   KEGG R00742

27. 3-Hydroxypropionyl-CoA hydro-lyase (MNXR4458_i), EC 4.2.1.116, 4.2.1.17
   H2O + acryloyl-CoA(4-) ⇌ 3-hydroxypropanoyl-CoA(4-)  (intracellular)
   Genes: PCC21_001940 or PCC21_028900
   KEGG R03045

Genes: PCC21_007190, PCC21_012710, PCC21_012720, PCC21_008090, PCC21_020970, PCC21_024780, PCC21_035470, PCC21_005780, PCC21_001940, PCC21_028900, PCC21_021090, PCC21_028490, PCC21_028480, PCC21_019330, PCC21_001730, PCC21_038880, PCC21_025650, PCC21_018370, PCC21_025500, PCC21_002550, PCC21_002560, PCC21_009900, PCC21_028670, PCC21_013630, PCC21_008180, PCC21_012650, PCC21_012660, PCC21_012670, PCC21_012680, PCC21_024500, PCC21_037470, PCC21_037480, PCC21_037490, PCC21_037500, PCC21_040270, PCC21_029690, PCC21_002310, PCC21_011590, PCC21_018410, PCC21_017360, PCC21_035580, PCC21_035590, PCC21_035600, PCC21_007320, PCC21_012640, PCC21_039040, PCC21_017610, PCC21_017620, PCC21_017630, PCC21_039000, PCC21_012690, PCC21_012700, PCC21_013160, PCC21_013170, PCC21_013180, PCC21_014090